Gut microbiome atlas model msp_0155: Pyruvate metabolism
Organism: Parabacteroides sp. 426-9 (metagenomic species pangenome msp_0155)
15 reactions.
The model file names no subsystems; reactions are grouped by the subsystem or pathway that their identifiers have in BiGG, VMH, KEGG or MetaCyc, so a group may be only a fragment of its pathway.

reaction | equation | compartment | EC | gene rule | PMID
rxn00159: (S)-Malate:NADP+ oxidoreductase(oxaloacetate-decarboxylating) | NAD + L-Malate <=> NADH + CO2 + Pyruvate | cytosol | 1.1.1.38, 1.1.1.39, 1.1.1.40, 4.1.1.3 | - | -
rxn00147: ATP:pyruvate,water phosphotransferase | H2O + ATP + Pyruvate => Phosphate + AMP + Phosphoenolpyruvate + H+ | cytosol | 2.7.9.2 | - | -
rxn00151: ATP:pyruvate,orthophosphate phosphotransferase | PPi + AMP + Phosphoenolpyruvate => ATP + Phosphate + Pyruvate + H+ | cytosol | 2.7.9.1 | - | -
rxn00157: Acetyl-CoA:formate C-acetyltransferase | CoA + Pyruvate => Acetyl-CoA + Formate | cytosol | 2.3.1.54 | - | -
rxn00170: Acetyl-CoA hydrolase | H2O + Acetyl-CoA => CoA + Acetate + H+ | cytosol | 3.1.2.1 | - | -
rxn00161: (S)-Malate:NADP+ oxidoreductase(oxaloacetate-decarboxylating) | NADP + L-Malate <=> NADPH + CO2 + Pyruvate | cytosol | 1.1.1.38, 1.1.1.39, 1.1.1.40, 4.1.1.3 | - | -
rxn00500: (R)-Lactate:NAD+ oxidoreductase | NADH + Pyruvate + H+ => NAD + D-Lactate | cytosol | 1.1.1.28 | - | -
rxn01667: NTP:pyruvate O2-phosphotransferase | Phosphoenolpyruvate + NDP => Pyruvate + NTP | cytosol | 2.7.1.40 | - | -
rxn00162: Oxaloacetate carboxy-lyase | Oxaloacetate + H+ => CO2 + Pyruvate | cytosol | 4.1.1.3 | - | -
rxn00176: Acetyl adenylate:CoA ligase (AMP-forming) | CoA + Acetyl adenylate => AMP + Acetyl-CoA | cytosol | 6.2.1.1 | - | -
rxn00226: Acetate:CoA ligase (AMP-forming) | PPi + Acetyl adenylate => ATP + Acetate + H+ | cytosol | 6.2.1.1 | - | -
rxn01053: (S)-lactaldehyde:NAD+ oxidoreductase | H2O + NAD + L-Lactaldehyde => NADH + 2 H+ + L-Lactate | cytosol | 1.2.1.21, 1.2.1.22 | - | -
rxn01274: S-(2-Hydroxyacyl)glutathione hydrolase | H2O + (R)-S-Lactoylglutathione => GSH + H+ + D-Lactate | cytosol | 3.1.2.6 | - | -
rxn01834: (R)-S-Lactoylglutathione methylglyoxal-lyase (isomerizing) | (R)-S-Lactoylglutathione => GSH + 2-Oxopropanal | cytosol | 4.4.1.5 | - | -
rxn00149: Pyruvaldehyde:NAD+ oxidoreductase | H2O + NAD + 2-Oxopropanal => NADH + Pyruvate + 2 H+ | cytosol | 1.2.1.22, 1.2.1.23 | - | -